output_orthofinder_from_ec042 (PaulineGHG/aucomana): 6-hydroxymethyl-dihydropterin diphosphate biosynthesis III (Chlamydia)
Organism: an organism or community that the file does not name
3 reactions and 3 genes.

- 3 H2O + GTP -> 2 H+ + diphosphate + 2,5-diamino-6-(5-phospho-D-ribosylamino)pyrimidin-4(3H)-one + formate in the cytosol. GTP cyclohydrolase II, encoded by UTI89_C1548.
- D-erythro-7,8-dihydroneopterin -> 6-(hydroxymethyl)-7,8-dihydropterin + glycolaldehyde in the cytosol. dihydroneopterin aldolase, encoded by UTI89_C3494.
- 6-(hydroxymethyl)-7,8-dihydropterin + ATP -> H+ + (7,8-dihydropterin-6-yl)methyl diphosphate + AMP in the cytosol. 2-amino-4-hydroxy-6-hydroxymethyldihydropteridi ne pyrophosphokinase, encoded by UTI89_C0156.

Genes: UTI89_C1548, UTI89_C3494, UTI89_C0156